One subsystem of filtered-Reactions.tbl (DriesClose/Validation-PaRMMoSaHN), a genome-scale metabolic model of an organism or community that the file does not name: 26 reactions and 3 genes.

- H2O + NADP + 2,5-Dioxopentanoate ⇌ 2 H+ + 2-Oxoglutarate + NADPH in the cytosol. 2,5-dioxopentanoate:NADP+ 5-oxidoreductase (EC 1.2.1.3, 1.1.1.70), encoded by EABAIN_11850.
- H2O + NAD + Acetaldehyde → 2 H+ + NADH + Acetate in the cytosol. Acetaldehyde:NAD+ oxidoreductase (EC 1.2.1.3, 1.1.1.70), encoded by EABAIN_11850.
- 2 H+ + NADH + beta-Alanine ⇌ H2O + NAD + 3-Aminopropanal in the cytosol. 3-aminopropanal:NAD+ oxidoreductase (EC 1.2.1.3, 1.1.1.70), encoded by EABAIN_11850.
- H2O + NAD + D-Glyceraldehyde → 2 H+ + NADH + Glycerate in the cytosol. D-Glyceraldehyde:NAD+ oxidoreductase (EC 1.2.1.3, 1.1.1.70), encoded by EABAIN_11850.
- H2O + NADP + 4-Aminobutanal → 2 H+ + NADPH + GABA in the cytosol. 4-Aminobutyraldehyde:NAD+ oxidoreductase (EC 1.2.1.3, 1.1.1.70), encoded by EABAIN_11850.
- H+ + NADPH + 2-trans-Hexadecenal → NADP + Hexadecanal in the cytosol. hexadecanal:NADP+ delta2-oxidoreductase (EC 1.3.1.27), encoded by EABAIN_05445 or EABAIN_11760.
- H2O + NAD + 4-Aminobutanal → 2 H+ + NADH + GABA in the cytosol. 4-aminobutanal:NAD+ 1-oxidoreductase (EC 1.2.1.3, 1.1.1.70), encoded by EABAIN_11850.
- H2O + NAD + Indoleacetaldehyde ⇌ 2 H+ + NADH + Indoleacetate in the cytosol. Indole-3-acetaldehyde:NAD+ oxidoreductase (EC 1.2.1.3, 1.1.1.70), encoded by EABAIN_11850.
- H2O + NAD + 2-Propyn-1-al ⇌ 2 H+ + NADH + Propynoate in the cytosol. 2-Propyn-1-al:NAD+ oxidoreductase (EC 1.2.1.3, 1.1.1.70), encoded by EABAIN_11850.
- 2 H2O + NAD + Glucurone → 3 H+ + NADH + D-Glucarate in the cytosol. D-Glucuronolactone:NAD+ oxidoreductase (EC 1.2.1.3, 1.1.1.70), encoded by EABAIN_11850.
- H2O + NAD + 4-Trimethylammoniobutanal ⇌ 2 H+ + NADH + gamma-butyrobetaine in the cytosol. 4-Trimethylammoniobutanal:NAD+ 1-oxidoreductase (EC 1.2.1.3, 1.1.1.70), encoded by EABAIN_11850.
- H2O + NAD + Protocatechuatealdehyde ⇌ 2 H+ + NADH + Homoprotocatechuate in the cytosol. 3,4-Dihydroxyphenylacetaldehyde:NAD+ oxidoreductase (EC 1.2.1.3, 1.1.1.70), encoded by EABAIN_11850.
- H2O + NAD + 3-Oxo-2-methylpropanoate ⇌ 2 H+ + NADH + Methylmalonate in the cytosol. (S)-Methylmalonate semialdehyde:NAD+ oxidoreductase (EC 1.2.1.3, 1.1.1.70), encoded by EABAIN_11850.
- H2O + NAD + Imidazole acetaldehyde ⇌ 2 H+ + NADH + 4-Imidazoleacetate in the cytosol. Imidazole acetaldehyde:NAD+ oxidoreductase (EC 1.2.1.3, 1.1.1.70), encoded by EABAIN_11850.
- H2O + NAD + 3alpha,7alpha-Dihydroxy-5beta-cholestan-26-al ⇌ 2 H+ + NADH + 3alpha,7alpha-Dihydroxy-5beta-cholestanate in the cytosol. 3alpha,7alpha-Dihydroxy-5beta-cholestan-26-al:NAD+ oxidoreductase (EC 1.2.1.3, 1.1.1.70), encoded by EABAIN_11850.
- H2O + NAD + 3,4-Dihydroxymandelaldehyde ⇌ 2 H+ + NADH + Dihydroxymandelic acid in the cytosol. 3,4-Dihydroxymandelaldehyde:NAD+ oxidoreductase (EC 1.2.1.3, 1.1.1.70), encoded by EABAIN_11850.
- H2O + NAD + 3-Methoxy-4-hydroxyphenylglycolaldehyde ⇌ 2 H+ + NADH + Vanillylmandelic acid in the cytosol. 3-Methoxy-4-hydroxyphenylglycolaldehyde:NAD+ oxidoreductase (EC 1.2.1.3, 1.1.1.70), encoded by EABAIN_11850.
- H2O + NAD + 5-Hydroxyindoleacetaldehyde ⇌ 2 H+ + NADH + 5-Hydroxyindoleacetate in the cytosol. 5-Hydroxyindoleacetaldehyde:NAD+ oxidoreductase (EC 1.2.1.3, 1.1.1.70), encoded by EABAIN_11850.
- H2O + NAD + N4-Acetylaminobutanal ⇌ 2 H+ + NADH + 4-Acetamidobutanoate in the cytosol. N4-Acetylaminobutanal:NAD+ oxidoreductase (EC 1.2.1.3, 1.1.1.70), encoded by EABAIN_11850.
- H2O + NAD + 2-Chloroethanal ⇌ 2 H+ + NADH + Chloroacetic acid in the cytosol. Chloroacetaldehyde:NAD+ oxidoreductase (EC 1.2.1.3, 1.1.1.70), encoded by EABAIN_11850.
- H2O + NAD + Perillaldehyde ⇌ 2 H+ + NADH + Perillic acid in the cytosol. Aldehyde:NAD+ oxidoreductase (EC 1.2.1.3, 1.1.1.70), encoded by EABAIN_11850.
- H2O + NAD + octanal ⇌ 2 H+ + NADH + octanoate in the cytosol. 1-octanal dehydrogenase (NAD+) (EC 1.2.1.3, 1.1.1.70), encoded by EABAIN_11850.
- H2O + NAD + 1-Octanal ⇌ 2 H+ + NADH + octanoate in the cytosol. fatty aldehyde dehydrogenase (EC 1.2.1.3, 1.1.1.70), encoded by EABAIN_11850.
- H2O + NADP + Acetaldehyde → 2 H+ + NADPH + Acetate in the cytosol. aldehyde dehydrogenase, putative / antiquitin, putative (EC 1.2.1.3, 1.1.1.70), encoded by EABAIN_11850.
- H2O + NAD + 3-Butyn-1-al ⇌ 2 H+ + NADH + 3-Butynoate in the cytosol. 3-Butyn-1-al:NAD+ oxidoreductase (EC 1.2.1.3, 1.1.1.70), encoded by EABAIN_11850.
- H2O + NAD + 2-Oxopropanal → 2 H+ + Pyruvate + NADH in the cytosol. ALDEHYDE DEHYDROGENASE (EC 1.2.1.3, 1.1.1.70), encoded by EABAIN_11850.

Subsystem: sphingosine and sphingosine-1-phosphate metabolism